# Mismatch repair - Corynebacterium pseudotuberculosis C231
KEGG pathway cpq03430
Organism: Corynebacterium pseudotuberculosis C231 (Prokaryotes > Bacteria > Actinomycetota > Corynebacterium)
Projected from a reference pathway through KEGG orthologs, so not all of it need apply to this organism.
Class: Genetic Information Processing > Replication and repair

Genes:
- pcrA (CPC231_03230): DNA helicase PcrA [K03657; EC 5.6.2.4]
- CPC231_02725: UvrD-helicase domain-containing protein [K03657; EC 5.6.2.4]
- CPC231_02740: UvrD-helicase domain-containing protein [K03657; EC 5.6.2.4]
- CPC231_07365: UvrD-helicase domain-containing protein [K03657; EC 5.6.2.4]
- CPC231_03725: exodeoxyribonuclease VII large subunit [K03601; EC 3.1.11.6]
- CPC231_03720: exodeoxyribonuclease VII small subunit [K03602; EC 3.1.11.6]
- CPC231_08135: single-stranded DNA-binding protein [K03111]
- ssb (CPC231_10255): single-stranded DNA-binding protein [K03111]
- dnaE (CPC231_06940): DNA polymerase III subunit alpha [K02337; EC 2.7.7.7]
- CPC231_00015: DNA polymerase III subunit beta [K02338; EC 2.7.7.7]
- CPC231_00760: DNA polymerase III subunit gamma and tau [K02343; EC 2.7.7.7]
- holA (CPC231_07920): DNA polymerase III subunit delta [K02340; EC 2.7.7.7]
- CPC231_01175: DNA polymerase III subunit delta' [K02341; EC 2.7.7.7]
- CPC231_06905: DNA polymerase III subunit epsilon [K02342; EC 2.7.7.7]
- CPC231_00815: DNA polymerase III subunit epsilon [K02342; EC 2.7.7.7]
- CPC231_04365: 3'-5' exonuclease [K02342; EC 2.7.7.7]
- CPC231_04515: 3'-5' exonuclease [K02342; EC 2.7.7.7]
- ligA (CPC231_04370): NAD-dependent DNA ligase LigA [K01972; EC 6.5.1.2]
